Organism: Homo sapiens
Category: Metabolic

## Description
A triglyceride (TG, triacylglycerol, TAG, or triacylglyceride) is an ester derived from glycerol and three fatty acids. Triglycerides are the main constituents of body fat in humans and other animals, as well as vegetable fat. They are also present in the blood to enable the bidirectional transference of adipose fat and blood glucose from the liver, and are a major component of human skin oils. (Wikipedia) De novo biosynthesis of triglycerides is also known as the phosphatidic acid pathway, and it is mainly associated with the liver and adipose tissue. All membrane-localized enzymes are coloured dark green in the image. First, dihydroxyacetone phosphate (or glycerone phosphate) from glycolysis is used by the cytosolic enzyme glycerol-3-phosphate dehydrogenase [NAD(+)] to synthesize sn-glycerol 3-phosphate. Second, the mitochondrial outer membrane enzyme glycerol-3-phosphate acyltransferase esterifies an acyl-group to the sn-1 position of sn-glycerol 3-phosphate to form 1-acyl-sn-glycerol 3-phosphate (lysophosphatidic acid or LPA). The next three steps are localized to the endoplasmic reticulum membrane. The enzyme 1-acyl-sn-glycerol-3-phosphate acyltransferase converts LPA into phosphatidic acid (1,2-diacyl-sn-glycerol 3-phosphate) by esterifying an acyl-group to the sn-2 position of the glycerol backbone. Next, magnesium-dependent phosphatidate phosphatase catalyzes the conversion of phosphatidic acid into diacylglycerol. Last, the enzyme diacylglycerol O-acyltransferase synthesizes triacylglycerol from diacylglycerol and a fatty acyl-CoA.

## Reactions
1. NADH + Dihydroxyacetone phosphate + Hydrogen Ion => NAD + Glycerol 3-phosphate; catalysed by Glycerol-3-phosphate dehydrogenase [NAD(+)], cytoplasmic (GPD1)
2. Anteisopentacosanoyl-CoA + Glycerol 3-phosphate => Coenzyme A + LPA(a-25:0/0:0); catalysed by Glycerol-3-phosphate acyltransferase 1, mitochondrial (GPAM)
3. LPA(a-25:0/0:0) + Isooctadecanoyl-CoA => Coenzyme A + PA(a-25:0/i-18:0); catalysed by 1-acyl-sn-glycerol-3-phosphate acyltransferase alpha (AGPAT1)
4. PA(a-25:0/i-18:0) + Water => DG(a-25:0/i-18:0/0:0) + Phosphate; catalysed by Phosphatidate phosphatase LPIN1 (LPIN1)
5. Isopentadecanoyl-CoA + DG(a-25:0/i-18:0/0:0) => Coenzyme A + TG(a-25:0/i-18:0/i-15:0); catalysed by Diacylglycerol O-acyltransferase 1 (DGAT1)

## Linked pathways
Glycolysis via Dihydroxyacetone phosphate

## Proteins
Glycerol-3-phosphate acyltransferase 1, mitochondrial (GPAM, Q9HCL2); Glycerol-3-phosphate dehydrogenase [NAD(+)], cytoplasmic (GPD1, P21695); 1-acyl-sn-glycerol-3-phosphate acyltransferase alpha (AGPAT1, Q99943); Diacylglycerol O-acyltransferase 1 (DGAT1, O75907); Phosphatidate phosphatase LPIN1 (LPIN1, Q14693)

## Metabolites
Anteisopentacosanoyl-CoA; Coenzyme A; DG(a-25:0/i-18:0/0:0); Dihydroxyacetone phosphate; Glycerol 3-phosphate; Hydrogen Ion; Isooctadecanoyl-CoA; Isopentadecanoyl-CoA; LPA(a-25:0/0:0); NAD; NADH; PA(a-25:0/i-18:0); Phosphate; TG(a-25:0/i-18:0/i-15:0); Water

## References
PMID 18238778, PMID 21873652, PMID 16214399, PMID 8944226, PMID 24549054, PMID 7772607, PMID 14702039, PMID 17974005

Pathway: De Novo Triacylglycerol Biosynthesis TG(a-25:0/i-18:0/i-15:0) (SMP0039452, PW040356)